Fatty acid activation in Pseudomonas putida KT2440
Subsystem of m9-EX_glcn_e:7.44Context_Model (extrevaro/e-merlin), a genome-scale metabolic model of Pseudomonas putida KT2440. It holds 7 reactions and 2 genes.
The model file names no subsystems; reactions are grouped by the subsystem or pathway that their identifiers have in BiGG, VMH, KEGG or MetaCyc, so a group may be only a fragment of its pathway.

- ATP C10H12N5O13P3 + CoA + Hexadecanoate (n-C16:0) -> AMP C10H12N5O7P + Palmitoyl-CoA (n-C16:0CoA) + Diphosphate in the cytosol. Fatty acid  CoA ligase  hexadecanoate (EC 6.2.1.3), encoded by PP_4549 or PP_4550.
- ATP C10H12N5O13P3 + CoA + Hexadecenoate (n-C16:1) -> AMP C10H12N5O7P + Hexadecenoyl-CoA (n-C16:1CoA) + Diphosphate in the cytosol. Fatty acid  CoA ligase  hexadecenoate, encoded by PP_4549 or PP_4550.
- ATP C10H12N5O13P3 + CoA + Octadecanoate (n-C18:0) -> AMP C10H12N5O7P + Diphosphate + Stearoyl-CoA (n-C18:0CoA) in the cytosol. Fatty acid  CoA ligase  octadecanoate (EC 6.2.1.3), encoded by PP_4549 or PP_4550.
- ATP C10H12N5O13P3 + CoA + Vaccenic acid -> AMP C10H12N5O7P + Diphosphate + Vaccenyl coenzyme A in the cytosol. Fatty-acid--CoA ligase, encoded by PP_4549 or PP_4550.
- ATP C10H12N5O13P3 + CoA + Octadecenoate (n-C18:1) -> AMP C10H12N5O7P + Octadecenoyl-CoA (n-C18:1CoA) + Diphosphate in the cytosol. Fatty acid  CoA ligase  octadecenoate, encoded by PP_4549 or PP_4550.
- ATP C10H12N5O13P3 + CoA + Linoleic acid (all cis C18:2) n-6 -> AMP C10H12N5O7P + Linoleic coenzyme A + Diphosphate in the cytosol. Linoleic acid:CoA ligase (AMP-forming) (EC 6.2.1.3), encoded by PP_4549 or PP_4550.
- ATP C10H12N5O13P3 + CoA + Octanoate (n-C8:0) -> AMP C10H12N5O7P + Octanoyl-CoA (n-C8:0CoA) + Diphosphate in the cytosol. Fatty-acid--CoA ligase (octanoate) (EC 6.2.1.3), encoded by PP_4549 or PP_4550.

Genes: PP_4549, PP_4550